One subsystem of output (mishakula-group/BioEMMA_article), a genome-scale metabolic model of an organism or community that the file does not name: 7 reactions and 14 genes.

1. glycolaldehyde:NAD+ oxidoreductase, EC 1.2.1.21
   H2O + NAD + Glycolaldehyde ⇌ 2 H+ + NADH + Glycolate  (cytosol)
   Genes: BJKHBEAE_00715 or BJKHBEAE_02900 or BJKHBEAE_02964 or BJKHBEAE_03328 or BJKHBEAE_03393 or BJKHBEAE_03969 or BJKHBEAE_04001 or BJKHBEAE_04169

2. D-arabinose aldose-ketose-isomerase, EC 5.3.1.3
   D-Arabinose ⇌ D-Ribulose  (cytosol)
   Genes: BJKHBEAE_00854

3. L-fucose aldose-ketose-isomerase, EC 5.3.1.3
   L-Fucose ⇌ L-Fuculose  (cytosol)
   Genes: BJKHBEAE_00854

4. ATP:L-fuculose 1-phosphotransferase, EC 2.7.1.51
   ATP + L-Fuculose → H+ + ADP + L-Fuculose1-phosphate  (cytosol)
   Genes: BJKHBEAE_00855 or BJKHBEAE_03200

5. L-Fuculose-1-phosphate lactaldehyde-lyase, EC 4.1.2.17
   L-Fuculose1-phosphate ⇌ Glycerone-phosphate + L-Lactaldehyde  (cytosol)
   Genes: BJKHBEAE_00789 or BJKHBEAE_00852 or BJKHBEAE_00853

6. (S)-lactaldehyde:NAD+ oxidoreductase, EC 1.2.1.21
   H2O + NAD + L-Lactaldehyde → 2 H+ + NADH + L-Lactate  (cytosol)
   Genes: BJKHBEAE_00715 or BJKHBEAE_02900 or BJKHBEAE_02964 or BJKHBEAE_03328 or BJKHBEAE_03393 or BJKHBEAE_03969 or BJKHBEAE_04001 or BJKHBEAE_04169

7. D-arabinose aldose-ketose-isomerase, EC 5.3.1.3
   D-Arabinose ⇌ alpha-D-Ribulose  (cytosol)
   Genes: BJKHBEAE_00854

Genes: BJKHBEAE_00715, BJKHBEAE_02900, BJKHBEAE_02964, BJKHBEAE_03328, BJKHBEAE_03393, BJKHBEAE_03969, BJKHBEAE_04001, BJKHBEAE_04169, BJKHBEAE_00854, BJKHBEAE_00789, BJKHBEAE_00852, BJKHBEAE_00853, BJKHBEAE_00855, BJKHBEAE_03200

Subsystem: D-arabinose degradation I